Generic genome-scale metabolic model of Homo sapiens (QuantitativeBiology/ai-hackathon-humangem): Glycosphingolipid biosynthesis-ganglio series
Organism: Homo sapiens
37 reactions and 25 genes.

1. beta-1,4-N-acetyl-galactosaminyltransferase (LacCer pool), EC 2.4.1.92
   LacCer pool + UDP-N-acetyl-D-galactosamine => GA2 + H+ + UDP  (cytosol)
   Genes: B4GALNT1
   KEGG R05938

2. beta-1,3-galactosyltransferase (GA2), EC 2.4.1.62
   GA2 + UDP-galactose => GA1 + H+ + UDP  (cytosol)
   Genes: B3GALT4
   KEGG R05956; MetaNetX MNXR190008

3. beta-galactoside alpha-2,3-sialyltransferase (CMP-N-acetylneuraminate), EC 2.4.3.4
   CMP-N-acetylneuraminate + GA1 => CMP + GM1b + H+  (cytosol)
   Genes: ST3GAL1 or ST3GAL4 or ST3GAL2
   KEGG R05957; MetaNetX MNXR109963

4. ST8 alpha-N-acetyl-neuraminide alpha-2,8-sialyltransferase (CMP-N-acetylneuraminate), EC 2.4.99.-
   CMP-N-acetylneuraminate + GM1b => CMP + GD1c + H+  (cytosol)
   Genes: ST8SIA5
   KEGG R05958

5. ST6 N-acetylgalactosaminide alpha-2,6-sialyltransferase (CMP-N-acetylneuraminate), EC 2.4.99.-, 2.4.3.7
   CMP-N-acetylneuraminate + GM1b => CMP + GD1a + H+  (cytosol)
   Genes: ST6GALNAC5 or ST6GALNAC4 or ST6GALNAC6 or ST6GALNAC3
   KEGG R05959; MetaNetX MNXR109964

6. exo-alpha-sialidase (GD1a), EC 3.2.1.18
   GD1a + H2O => GM1 + N-acetylneuraminate  (cytosol)
   Genes: NEU2 or NEU3 or NEU4 or NEU1
   KEGG R06253; MetaNetX MNXR148883

7. beta-galactosidase (GM1), EC 3.2.1.23
   GM1 + H2O => galactose + GM2  (cytosol)
   Genes: LCT and GLB1L and GLB1 and TMPPE
   KEGG R06010; MetaNetX MNXR148855

8. beta-N-acetylhexosaminidase (GM2), EC 3.2.1.52
   GM2 + H2O => GM3 + N-acetylgalactosamine  (cytosol)
   Genes: HEXB or HEXD or HEXA
   KEGG R06004; MetaNetX MNXR148823

9. exo-alpha-sialidase (GM3), EC 3.2.1.18
   GM3 + H2O => LacCer pool + N-acetylneuraminate  (cytosol)
   Genes: NEU2 or NEU3 or NEU4 or NEU1
   KEGG R05999

10. ST3 beta-galactoside alpha-2,3-sialyltransferase (CMP-N-acetylneuraminate), EC 2.4.3.9
   CMP-N-acetylneuraminate + LacCer pool => CMP + GM3 + H+  (cytosol)
   Genes: ST3GAL5
   KEGG R05937

11. beta-1,4-N-acetyl-galactosaminyltransferase (GM3), EC 2.4.1.92
   GM3 + UDP-N-acetyl-D-galactosamine => GM2 + H+ + UDP  (cytosol)
   Genes: B4GALNT1
   KEGG R05939; MetaNetX MNXR148820

12. beta-1,3-galactosyltransferase (GM2), EC 2.4.1.62
   GM2 + UDP-galactose => GM1 + H+ + UDP  (cytosol)
   Genes: B3GALT4
   KEGG R05941; MetaNetX MNXR148849

13. beta-galactoside alpha-2,3-sialyltransferase (CMP-N-acetylneuraminate), EC 2.4.3.4
   CMP-N-acetylneuraminate + GM1 => CMP + GD1a + H+  (cytosol)
   Genes: ST3GAL1 or ST3GAL4 or ST3GAL2
   KEGG R05942; MetaNetX MNXR148876

14. ST8 alpha-N-acetyl-neuraminide alpha-2,8-sialyltransferase (CMP-N-acetylneuraminate), EC 2.4.99.-
   CMP-N-acetylneuraminate + GD1a => CMP + GT1a + H+  (cytosol)
   Genes: ST8SIA5
   KEGG R05943; MetaNetX MNXR192621

15. ST8 alpha-N-acetyl-neuraminide alpha-2,8-sialyltransferase (CMP-N-acetylneuraminate), EC 2.4.3.8
   CMP-N-acetylneuraminate + GT1a => CMP + GQ1b + H+  (cytosol)
   Genes: ST8SIA1
   KEGG R05995

16. exo-alpha-sialidase (GQ1b), EC 3.2.1.18
   GQ1b + H2O => GT1b + N-acetylneuraminate  (cytosol)
   Genes: NEU2 or NEU3 or NEU4 or NEU1
   KEGG R05996

17. exo-alpha-sialidase (GT1b), EC 3.2.1.18
   GT1b + H2O => GD1b + N-acetylneuraminate  (cytosol)
   Genes: NEU2 or NEU3 or NEU4 or NEU1
   KEGG R05998; MetaNetX MNXR149137

18. beta-galactoside alpha-2,3-sialyltransferase (CMP-N-acetylneuraminate), EC 2.4.3.4
   CMP-N-acetylneuraminate + GD1b => CMP + GT1b + H+  (cytosol)
   Genes: ST3GAL1 or ST3GAL4 or ST3GAL2
   KEGG R05949; MetaNetX MNXR146473

19. ST8 alpha-N-acetyl-neuraminide alpha-2,8-sialyltransferase (CMP-N-acetylneuraminate), EC 2.4.99.-
   CMP-N-acetylneuraminate + GT1b => CMP + GQ1b + H+  (cytosol)
   Genes: ST8SIA5
   KEGG R05950

20. ST6 N-acetylgalactosaminide alpha-2,6-sialyltransferase (CMP-N-acetylneuraminate), EC 2.4.99.-
   CMP-N-acetylneuraminate + GT1b => CMP + GQ1balpha + H+  (cytosol)
   Genes: ST6GALNAC6
   KEGG R05951

21. ST6 N-acetylgalactosaminide alpha-2,6-sialyltransferase (CMP-N-acetylneuraminate), EC 2.4.99.-
   CMP-N-acetylneuraminate + GD1a => CMP + GT1aalpha + H+  (cytosol)
   Genes: ST6GALNAC6
   KEGG R05945; MetaNetX MNXR109960

22. ST8 alpha-N-acetyl-neuraminide alpha-2,8-sialyltransferase (CMP-N-acetylneuraminate), EC 2.4.3.8
   CMP-N-acetylneuraminate + GD1a => CMP + GT1b + H+  (cytosol)
   Genes: ST8SIA1
   KEGG R06000; MetaNetX MNXR189999

23. ST8 alpha-N-acetyl-neuraminide alpha-2,8-sialyltransferase (CMP-N-acetylneuraminate), EC 2.4.3.8
   CMP-N-acetylneuraminate + GM1 => CMP + GD1b + H+  (cytosol)
   Genes: ST8SIA1
   KEGG R06005; MetaNetX MNXR148879

24. exo-alpha-sialidase (GM2), EC 3.2.1.18
   GM2 + H2O => GA2 + N-acetylneuraminate  (cytosol)
   Genes: NEU2 or NEU3 or NEU4 or NEU1
   KEGG R06012; MetaNetX MNXR148859

25. beta-N-acetylhexosaminidase (GA2), EC 3.2.1.52
   GA2 + H2O => LacCer pool + N-acetylgalactosamine  (cytosol)
   Genes: HEXB or HEXD or HEXA
   KEGG R06001

26. galactose-3-O-sulfotransferase (LacCer pool), EC 2.8.2.11
   LacCer pool + PAPS <=> lactosylceramide sulfate + PAP  (cytosol)
   Genes: GAL3ST1
   Evidence: PMID 1330860, 1330860, 1330860, 1330860
   MetaNetX MNXR103722

27. lactosylceramide alpha-2,3-sialyltransferase (CMP-N-acetylneuraminate), EC 2.4.3.9
   CMP-N-acetylneuraminate + GA2 => CMP + GM2 + H+  (cytosol)
   Genes: ST6GALNAC2 or ST3GAL5
   KEGG R06007

28. ST8 alpha-N-acetyl-neuraminide alpha-2,8-sialyltransferase (CMP-N-acetylneuraminate), EC 2.4.3.8
   CMP-N-acetylneuraminate + GM2 => CMP + GD2 + H+  (cytosol)
   Genes: ST8SIA1
   KEGG R06009; MetaNetX MNXR148852

29. beta-1,3-galactosyltransferase (GD2), EC 2.4.1.62
   GD2 + UDP-galactose => GD1b + H+ + UDP  (cytosol)
   Genes: B3GALT4
   KEGG R05948; MetaNetX MNXR153061

30. ST8 alpha-N-acetyl-neuraminide alpha-2,8-sialyltransferase (CMP-N-acetylneuraminate), EC 2.4.3.8
   CMP-N-acetylneuraminate + GM3 => CMP + GD3 + H+  (cytosol)
   Genes: ST8SIA1
   KEGG R05940; MetaNetX MNXR197928

31. beta-1,4-N-acetyl-galactosaminyltransferase (GD3), EC 2.4.1.92
   GD3 + UDP-N-acetyl-D-galactosamine => GD2 + H+ + UDP  (cytosol)
   Genes: B4GALNT1
   KEGG R05946; MetaNetX MNXR153736

32. alpha-N-acetylneuraminate alpha-2,8-sialyltransferase (CMP-N-acetylneuraminate), EC 2.4.3.8, 2.4.99.-
   CMP-N-acetylneuraminate + GD3 => CMP + GT3 + H+  (cytosol)
   Genes: ST8SIA5 or ST8SIA1
   KEGG R05947; MetaNetX MNXR109961

33. beta-1,4-N-acetyl-galactosaminyltransferase (GT3), EC 2.4.1.92
   GT3 + UDP-N-acetyl-D-galactosamine => GT2 + H+ + UDP  (cytosol)
   Genes: B4GALNT1
   KEGG R05952; MetaNetX MNXR109962

34. beta-1,3-galactosyltransferase (GT2), EC 2.4.1.62
   GT2 + UDP-galactose => GT1c + H+ + UDP  (cytosol)
   Genes: B3GALT4
   KEGG R05953; MetaNetX MNXR153065

35. ST6 N-acetylgalactosaminide alpha-2,6-sialyltransferase (CMP-N-acetylneuraminate), EC 2.4.3.3
   CMP-N-acetylneuraminate + GT1c => CMP + GQ1c + H+  (cytosol)
   Genes: ST6GALNAC2
   KEGG R05954; MetaNetX MNXR189874

36. beta-galactosidase (GA1), EC 3.2.1.23
   GA1 + H2O => GA2 + galactose  (cytosol)
   Genes: LCT and GLB1L and GLB1 and TMPPE
   KEGG R05994

37. ST3 beta-galactoside alpha-2,3-sialyltransferase (CMP-N-acetylneuraminate), EC 2.4.3.9
   CMP-N-acetylneuraminate + GA1 => CMP + GM1 + H+  (cytosol)
   Genes: ST3GAL5
   KEGG R06003